Cofactor and Prosthetic Group Biosynthesis in Staphylococcus sciuri FDAARGOS 285
Subsystem of EMBL GEMs Staphylococcus sciuri FDAARGOS 285, a genome-scale metabolic model of Staphylococcus sciuri FDAARGOS 285. It holds 103 reactions and 96 genes.
The model file names no subsystems; reactions are grouped by the subsystem or pathway that their identifiers have in BiGG, VMH, KEGG or MetaCyc, so a group may be only a fragment of its pathway.

reaction | equation | compartment | EC | gene rule | PMID
Acyl-carrier protein synthase | Apoprotein + CoA → Acyl carrier protein + H+ + Adenosine 3',5'-bisphosphate | cytosol | 2.7.8.7 | WP_058591084.1 | -
4-amino-4-deoxychorismate synthase | Chorismate + L-Glutamine → 4-amino-4-deoxychorismate + L-Glutamate | cytosol | 2.6.1.85 | WP_084755136.1 | -
4-aminobenzoate synthase | 4-amino-4-deoxychorismate → 4-Aminobenzoate + H+ + Pyruvate | cytosol | 4.1.3.38 | WP_084755576.1 | -
Dihydropteroate synthase | 4-Aminobenzoate + 6-hydroxymethyl-dihydropterin pyrophosphate → Dihydropteroate + Diphosphate | cytosol | 2.5.1.15 | WP_088592569.1 | -
Dihydrofolate synthase | ATP + Dihydropteroate + L-Glutamate → ADP + 7,8-Dihydrofolate + H+ + Phosphate | cytosol | 6.3.2.17 | WP_088592308.1 | -
Dihydrofolate reductase | 7,8-Dihydrofolate + H+ + NADPH ⇌ NADP+ + 5,6,7,8-Tetrahydrofolate | cytosol | 1.5.1.3 | WP_048542960.1 or WP_058591390.1 | -
1-deoxy-D-xylulose 5-phosphate synthase | Glyceraldehyde 3-phosphate + H+ + Pyruvate → CO2 + 1-deoxy-D-xylulose 5-phosphate | cytosol | 2.2.1.7 | WP_088592328.1 | -
1-deoxy-D-xylulose reductoisomerase | 1-deoxy-D-xylulose 5-phosphate + H+ + NADPH → 2-C-methyl-D-erythritol 4-phosphate + NADP+ | cytosol | 1.1.1.267 | WP_078355708.1 | -
2-C-methyl-D-erythritol 4-phosphate cytidylyltransferase | 2-C-methyl-D-erythritol 4-phosphate + CTP + H+ → 4-(cytidine 5'-diphospho)-2-C-methyl-D-erythritol + Diphosphate | cytosol | 2.7.7.60 | WP_088592566.1 | -
4-(cytidine 5'-diphospho)-2-C-methyl-D-erythritol kinase | 4-(cytidine 5'-diphospho)-2-C-methyl-D-erythritol + ATP → 2-phospho-4-(cytidine 5'-diphospho)-2-C-methyl-D-erythritol + ADP + H+ | cytosol | 2.7.1.148 | WP_088592576.1 | -
2-C-methyl-D-erythritol 2,4-cyclodiphosphate synthase | 2-phospho-4-(cytidine 5'-diphospho)-2-C-methyl-D-erythritol → 2-C-methyl-D-erythritol 2,4-cyclodiphosphate + CMP | cytosol | 4.6.1.12 | WP_048541339.1 | -
2C-methyl-D-erythritol 2,4 cyclodiphosphate dehydratase | 2-C-methyl-D-erythritol 2,4-cyclodiphosphate + NADH → 1-hydroxy-2-methyl-2-(E)-butenyl 4-diphosphate + H2O + NAD+ | cytosol | - | WP_048539708.1 | -
1-hydroxy-2-methyl-2-(E)-butenyl 4-diphosphate reductase (dmpp) | H+ + 1-hydroxy-2-methyl-2-(E)-butenyl 4-diphosphate + NADH → Dimethylallyl diphosphate + H2O + NAD+ | cytosol | 1.17.1.2 | WP_058592293.1 or WP_088592338.1 | -
Dimethylallyltranstransferase | Dimethylallyl diphosphate + Isopentenyl diphosphate → Geranyl diphosphate + Diphosphate | cytosol | 2.5.1.1 | WP_058592366.1 | -
Geranyltranstransferase | Geranyl diphosphate + Isopentenyl diphosphate → Farnesyl diphosphate + Diphosphate | cytosol | 2.5.1.10 | WP_048540397.1 or WP_058592366.1 | -
Heme O synthase | Farnesyl diphosphate + H2O + Protoheme → Heme O + Diphosphate | cytosol | 2.5.1.- | WP_078104452.1 | -
Octaprenyl pyrophosphate synthase | Farnesyl diphosphate + 5 Isopentenyl diphosphate → All-trans-Octaprenyl diphosphate + 5 Diphosphate | cytosol | 2.5.1.90 | - | -
1,4-dihydroxy-2-naphthoate octaprenyltransferase | 1,4-Dihydroxy-2-naphthoate + All-trans-Octaprenyl diphosphate → 2-Demethylmenaquinone 8 + CO2 + H+ + Diphosphate | cytosol | - | WP_048542084.1 | -
Isopentenyl-diphosphate D-isomerase | Isopentenyl diphosphate ⇌ Dimethylallyl diphosphate | cytosol | 5.3.3.2 | WP_058592196.1 or WP_084756075.1 | -
1-hydroxy-2-methyl-2-(E)-butenyl 4-diphosphate reductase (ipdp) | H+ + 1-hydroxy-2-methyl-2-(E)-butenyl 4-diphosphate + NADH → H2O + Isopentenyl diphosphate + NAD+ | cytosol | 1.17.1.2 | WP_058592293.1 or WP_088592338.1 | -
Pyridoxine 5'-phosphate synthase | 1-deoxy-D-xylulose 5-phosphate + NAD+ + O-Phospho-4-hydroxy-L-threonine → CO2 + H+ + 2 H2O + NADH + Pyridoxine 5'-phosphate + Phosphate | cytosol | - | WP_088592691.1 | -
Pyridoxine 5-phosphate phosphatase | H2O + Pyridoxine 5'-phosphate → Phosphate + Pyridoxine | cytosol | 3.1.3.74 | WP_058591468.1 or WP_088592464.1 | -
Glutamyl-tRNA synthetase | ATP + L-Glutamate + TRNA (Glu) → AMP + L-Glutamyl-tRNA(Glu) + Diphosphate | cytosol | 6.1.1.24 | WP_048541341.1 | -
Glutamyl-tRNA reductase | L-Glutamyl-tRNA(Glu) + H+ + NADPH → L-Glutamate 1-semialdehyde + NADP+ + TRNA (Glu) | cytosol | 1.2.1.70 | WP_088592305.1 | -
Glutamate-1-semialdehyde aminotransferase | L-Glutamate 1-semialdehyde ⇌ 5-Amino-4-oxopentanoate | cytosol | 5.4.3.8 | WP_058591894.1 or WP_058592068.1 | -
Porphobilinogen synthase | 2 5-Amino-4-oxopentanoate → H+ + 2 H2O + Porphobilinogen | cytosol | 4.2.1.24 | WP_088592306.1 | -
Hydroxymethylbilane synthase | H2O + 4 Porphobilinogen → Hydroxymethylbilane + 4 Ammonium | cytosol | 4.3.1.8 | WP_078355889.1 | -
Uroporphyrinogen-III synthase | Hydroxymethylbilane → H2O + Uroporphyrinogen III | cytosol | 4.2.1.75 | WP_078355888.1 | -
Uroporphyrinogen methyltransferase | 2 S-Adenosyl-L-methionine + Uroporphyrinogen III → 2 S-Adenosyl-L-homocysteine + Dihydrosirohydrochlorin + H+ | cytosol | 2.1.1.107 | WP_088592676.1 | -
Sirohydrochlorin dehydrogenase (NAD) | Dihydrosirohydrochlorin + NAD+ → H+ + NADH + Sirohydrochlorin | cytosol | 1.3.1.76 | WP_084756004.1 | -
Sirohydrochlorin ferrochelatase | Fe2+ + Sirohydrochlorin → 3 H+ + Siroheme | cytosol | 4.99.1.4 | WP_084756004.1 | -
Uroporphyrinogen decarboxylase (uroporphyrinogen III) | 4 H+ + Uroporphyrinogen III → 4 CO2 + Coproporphyrinogen III | cytosol | 4.1.1.37 | WP_058591054.1 | -
Coproporphyrinogen oxidase (O2 required) | Coproporphyrinogen III + 2 H+ + O2 → 2 CO2 + 2 H2O + Protoporphyrinogen IX | cytosol | 1.3.3.3 | WP_058592281.1 | -
Protoporphyrinogen oxidase (aerobic) | 1.5 O2 + Protoporphyrinogen IX → 3 H2O + Protoporphyrin | cytosol | 1.3.3.4 | WP_078354902.1 or WP_078355948.1 | -
Ferrochelatase | Fe2+ + Protoporphyrin → 2 H+ + Protoheme | cytosol | 4.99.1.1 | WP_025904824.1 | -
O-Phospho-4-hydroxy-L-threonine:2-oxoglutarate aminotransferase | L-Glutamate + 2-Oxo-3-hydroxy-4-phosphobutanoate ⇌ 2-Oxoglutarate + O-Phospho-4-hydroxy-L-threonine | cytosol | 2.6.1.52 | - | -
2-oxoglutarate decarboxylase | 2-Oxoglutarate + H+ + Thiamine diphosphate → CO2 + Succinate semialdehyde-thiamin diphosphate anion | cytosol | 4.1.1.71 | - | -
2-succinyl-6-hydroxy-2,4-cyclohexadiene 1-carboxylate synthase | Isochorismate + Succinate semialdehyde-thiamin diphosphate anion → 2-Succinyl-6-hydroxy-2,4-cyclohexadiene-1-carboxylate + Pyruvate + Thiamine diphosphate | cytosol | - | WP_048542089.1 | -
O-succinylbenzoate-CoA synthase | 2-Succinyl-6-hydroxy-2,4-cyclohexadiene-1-carboxylate → H2O + O-Succinylbenzoate | cytosol | 4.2.1.113 | WP_088592272.1 | -
O-succinylbenzoate-CoA ligase | ATP + CoA + O-Succinylbenzoate → AMP + Diphosphate + O-Succinylbenzoyl-CoA | cytosol | 6.2.1.26 | WP_088592271.1 | -
Naphthoate synthase | O-Succinylbenzoyl-CoA → CoA + 1,4-Dihydroxy-2-naphthoate | cytosol | 4.1.3.36 | WP_048542092.1 | -
Thiamin pyrophosphatase | H2O + Thiamine diphosphate → H+ + Phosphate + Thiamin monophosphate | cytosol | 3.6.1.15 | WP_048539511.1 or WP_078355564.1 | -
Thiamine-phosphate kinase | ATP + Thiamin monophosphate → ADP + Thiamine diphosphate | cytosol | 2.7.4.16 | - | -
Acidphosphatase | 2 H2O + Thiamine diphosphate → H+ + 2 Phosphate + Thiamin | cytosol | 3.1.3.2 | - | -
S-adenosylmethione:2-demthylmenaquinole methyltransferase (menaquinone 8) | 2-Demethylmenaquinol 8 + S-Adenosyl-L-methionine → S-Adenosyl-L-homocysteine + H+ + Menaquinol 8 | cytosol | 2.1.1.163 | WP_088592117.1 | -
5-amino-6-(5-phosphoribosylamino)uracil reductase | 5-Amino-6-(5'-phosphoribosylamino)uracil + H+ + NADPH → 5-Amino-6-(5'-phosphoribitylamino)uracil + NADP+ | cytosol | 1.1.1.193 | WP_058592004.1 and WP_058592006.1 | -
Pyrimidine phosphatase | 5-Amino-6-(5'-phosphoribitylamino)uracil + H2O → 4-(1-D-Ribitylamino)-5-aminouracil + Phosphate | cytosol | 3.1.3.- | WP_058592004.1 and WP_058592006.1 | -
Riboflavin synthase | 4-(1-D-Ribitylamino)-5-aminouracil + 3,4-dihydroxy-2-butanone 4-phosphate → 6,7-Dimethyl-8-(1-D-ribityl)lumazine + 2 H2O + Phosphate | cytosol | 2.5.1.78 | WP_058592004.1 | -
Riboflavin synthase | 2 6,7-Dimethyl-8-(1-D-ribityl)lumazine → 4-(1-D-Ribitylamino)-5-aminouracil + Riboflavin | cytosol | 2.5.1.9 | WP_058592006.1 | -
Riboflavin kinase | ATP + Riboflavin → ADP + FMN + H+ | cytosol | 2.7.1.26 | WP_025905353.1 | -
FMN adenylyltransferase | ATP + FMN + H+ → FAD + Diphosphate | cytosol | 2.7.7.2 | WP_025905353.1 | -
FMN reductase | FMN + H+ + NADH → Reduced FMN + NAD+ | cytosol | 1.5.1.42 | WP_078355077.1 | -
Aspartate 1-decarboxylase | L-Aspartate + H+ → Beta-Alanine + CO2 | cytosol | 4.1.1.15 | WP_058592217.1 | -
Pantothenate synthase | Beta-Alanine + ATP + (R)-Pantoate → AMP + H+ + (R)-Pantothenate + Diphosphate | cytosol | 6.3.2.1 | WP_088592524.1 | -
Pantothenate kinase | ATP + (R)-Pantothenate → D-4'-Phosphopantothenate + ADP + H+ | cytosol | 2.7.1.33 | WP_025904232.1 or WP_048542921.1 or WP_065381669.1 | -
Phosphopantothenate-cysteine ligase | D-4'-Phosphopantothenate + CTP + L-Cysteine → N-((R)-4-Phosphopantothenoyl)-L-cysteine + CMP + H+ + Diphosphate | cytosol | 6.3.2.5 | WP_058591356.1 | -
Phosphopantothenoylcysteine decarboxylase | N-((R)-4-Phosphopantothenoyl)-L-cysteine + H+ → CO2 + Pantetheine 4'-phosphate | cytosol | 4.1.1.36 | WP_058591356.1 | -
Pantetheine-phosphate adenylyltransferase | ATP + H+ + Pantetheine 4'-phosphate → Dephospho-CoA + Diphosphate | cytosol | 2.7.7.3 | WP_037587476.1 | -
Dephospho-CoA kinase | ATP + Dephospho-CoA → ADP + CoA + H+ | cytosol | 2.7.1.24 | WP_058592059.1 | -
L-aspartate oxidase | L-Aspartate + O2 → H+ + Hydrogen peroxide + Iminoaspartate | cytosol | 1.4.3.16 | WP_058591908.1 | -
Quinolinate synthase | Dihydroxyacetone phosphate + Iminoaspartate → 2 H2O + Phosphate + Quinolinate | cytosol | 2.5.1.72 | WP_084756095.1 | -
Nicotinate-nucleotide diphosphorylase (carboxylating) | 2 H+ + 5-Phospho-alpha-D-ribose 1-diphosphate + Quinolinate → CO2 + Nicotinate D-ribonucleotide + Diphosphate | cytosol | 2.4.2.19 | WP_078355306.1 | -
Biotin synthase | Dethiobiotin + 2 Sulfur ⇌ Biotin + Hydrogen sulfide | cytosol | 2.8.1.6 | WP_078355259.1 | -
Cyclic pyranopterin monophosphate synthase | GTP + H2O → Cyclic pyranopterin monophosphate + Diphosphate | cytosol | 4.1.99.18 | WP_048541103.1 and WP_084755790.1 | -
Molybdopterin synthase | Cyclic pyranopterin monophosphate + Cu2+ + 2 MoaD Protein with thiocarboxylate → 5 H+ + 2 MoaD Protein with carboxylate + Molybdopterin | cytosol | - | - | -
Molybdopterin synthase sulfurylase | ATP + H+ + MoaD Protein with carboxylate → MoaD Protein with bound AMP + Diphosphate | cytosol | - | WP_058592246.1 | -
MoaD sulfuration (nadh, assumed) | IscS with bound sulfur + MoaD Protein with bound AMP + NADH → AMP + IscS sulfur acceptor protein + MoaD Protein with thiocarboxylate + NAD+ | cytosol | - | - | -
ISC Cysteine desulfuration | L-Cysteine + IscS sulfur acceptor protein → L-Alanine + IscS with bound sulfur | cytosol | - | WP_078355870.1 or WP_088592292.1 | -
Molybdopterin adenylyltransferase | ATP + H+ + Molybdopterin → Adenylated molybdopterin + Diphosphate | cytosol | 2.7.7.75 | WP_078354944.1 | -
Bis-molybdenum cofactor synthase | Molybdenum cofactor + Adenylated molybdopterin → AMP + Bis-molybdenum cofactor + Cu2+ | cytosol | - | WP_084755788.1 | -
Bis-molybdopterin guanine dinucleotide synthase (single GDP) | Bis-molybdenum cofactor + GTP + H+ → Bis-molybdopterin mono-guanine dinucleotide + Diphosphate | cytosol | - | WP_048541095.1 or (WP_048541095.1 and WP_058591160.1) | -
Bis-molybdopterin guanine dinucleotide synthase | Bis-molybdopterin mono-guanine dinucleotide + GTP + H+ → Bis-molybdopterin guanine dinucleotide + Diphosphate | cytosol | - | WP_048541095.1 or (WP_048541095.1 and WP_058591160.1) | -
Molybdenum cofactor synthase | 2 H+ + Molybdate + Adenylated molybdopterin → AMP + Cu2+ + H2O + Molybdenum cofactor | cytosol | - | WP_084755788.1 | -
3,4-Dihydroxy-2-butanone-4-phosphate synthase | D-Ribulose 5-phosphate → 3,4-dihydroxy-2-butanone 4-phosphate + Formate + H+ | cytosol | 4.1.99.12 | WP_058592005.1 | -
Erythrose 4-phosphate dehydrogenase | D-Erythrose 4-phosphate + H2O + NAD+ ⇌ 4-Phospho-D-erythronate + 2 H+ + NADH | cytosol | 1.2.1.72 | - | -
Erythronate 4-phosphate (4per) dehydrogenase | 4-Phospho-D-erythronate + NAD+ ⇌ H+ + NADH + 2-Oxo-3-hydroxy-4-phosphobutanoate | cytosol | 1.1.1.290 | - | -
Glutathione oxidoreductase | Oxidized glutathione + H+ + NADPH ⇌ 2 Reduced glutathione + NADP+ | cytosol | 1.8.1.7 | WP_084756106.1 or WP_088592636.1 | -
GTP cyclohydrolase I | GTP + H2O → 2-Amino-4-hydroxy-6-(erythro-1,2,3-trihydroxypropyl)dihydropteridine triphosphate + Formate + H+ | cytosol | 3.5.4.16 | WP_048539940.1 or WP_048541390.1 | -
Dihydroneopterin triphosphate pyrophosphatase | 2-Amino-4-hydroxy-6-(erythro-1,2,3-trihydroxypropyl)dihydropteridine triphosphate + H2O → Dihydroneopterin monophosphate + H+ + Diphosphate | cytosol | 3.6.1.67 | WP_048539511.1 or WP_088592336.1 or WP_088592746.1 | -
Dihydroneopterin monophosphate dephosphorylase | Dihydroneopterin monophosphate + H2O → Dihydroneopterin + Phosphate | cytosol | 3.6.1.- | WP_088592336.1 or WP_088592746.1 | -
Dihydroneopterin aldolase reversible | Dihydroneopterin ⇌ 6-hydroxymethyl dihydropterin + Glycolaldehyde | cytosol | 4.1.2.25 | WP_025905554.1 | -
6-hydroxymethyl-dihydropterin pyrophosphokinase | 6-hydroxymethyl dihydropterin + ATP → 6-hydroxymethyl-dihydropterin pyrophosphate + AMP + H+ | cytosol | 2.7.6.3 | WP_048541969.1 | -
GTP diphosphokinase | ATP + GTP → AMP + Guanosine 3'-diphosphate 5'-triphosphate + H+ | cytosol | 2.7.6.5 | WP_025904255.1 or WP_048542741.1 | -
Guanosine 3'-diphosphate 5'-triphosphate 3'-diphosphatase | Guanosine 3'-diphosphate 5'-triphosphate + H2O → GTP + Diphosphate | cytosol | 3.1.7.2 | - | -
Hydroxyethylthiazole kinase | 4-Methyl-5-(2-hydroxyethyl)-thiazole + ATP → 4-Methyl-5-(2-phosphoethyl)-thiazole + ADP + H+ | cytosol | 2.7.1.50 | WP_058591093.1 | -
Thiamine-phosphate diphosphorylase | 2-Methyl-4-amino-5-hydroxymethylpyrimidine diphosphate + 4-Methyl-5-(2-phosphoethyl)-thiazole + H+ → Diphosphate + Thiamin monophosphate | cytosol | 2.5.1.3 | WP_048540896.1 or WP_084756677.1 | -
Isochorismate synthase | Chorismate ⇌ Isochorismate | cytosol | 5.4.4.2 | WP_048542087.1 | -
3-methyl-2-oxobutanoate hydroxymethyltransferase | 3-Methyl-2-oxobutanoate + H2O + 5,10-Methylenetetrahydrofolate → 2-Dehydropantoate + 5,6,7,8-Tetrahydrofolate | cytosol | 2.1.2.11 | WP_088592525.1 | -
2-dehydropantoate 2-reductase | 2-Dehydropantoate + H+ + NADPH → NADP+ + (R)-Pantoate | cytosol | 1.1.1.169 | WP_088592526.1 | -
NAD diphosphatase | H2O + NAD+ → AMP + 2 H+ + NMN | cytosol | 3.6.1.9 | WP_058591873.1 | -
NMN nucleosidase | H2O + NMN → H+ + Nicotinamide + Alpha-D-Ribose 5-phosphate | cytosol | 3.2.2.14 | - | -
Nicotinamidase | H2O + Nicotinamide → Nicotinate + Ammonium | cytosol | 3.5.1.19 | WP_058591855.1 or WP_058592160.1 | -
NAD kinase | ATP + NAD+ → ADP + H+ + NADP+ | cytosol | 2.7.1.23 | WP_088592448.1 | -
NAD synthase (nh3) | ATP + Deamino-NAD+ + Ammonium → AMP + H+ + NAD+ + Diphosphate | cytosol | 6.3.1.5 | WP_048540653.1 | -
Ribosylnicotinamide kinase | ATP + N Ribosylnicotinamide C11H15N2O5 → ADP + H+ + NMN | cytosol | 2.7.1.22 | WP_048540365.1 | -
2-Methyl-4-amino-5-hydroxymethylpyrimidine diphosphatase | 2-Methyl-4-amino-5-hydroxymethylpyrimidine diphosphate + H2O → 4-Amino-2-methyl-5-phosphomethylpyrimidine + H+ + Phosphate | cytosol | - | WP_048539511.1 or WP_078355564.1 | -
Phosphomethylpyrimidine kinase | 4-Amino-2-methyl-5-phosphomethylpyrimidine + ATP → 2-Methyl-4-amino-5-hydroxymethylpyrimidine diphosphate + ADP | cytosol | 2.7.4.7 | WP_048540900.1 or WP_048541403.1 | -
Iron-sulfur cluster damage (peroxide, spontaneous) | 2 [4Fe-4S] iron-sulfur cluster + 2 H+ + Hydrogen peroxide → 2 [3Fe-4S] damaged iron-sulfur cluster + 2 Fe3+ + 2 H2O | cytosol | - | none (spontaneous) | -
Iron-sulfur cluster repair | [3Fe-4S] damaged iron-sulfur cluster + Fe2+ → [4Fe-4S] iron-sulfur cluster | cytosol | - | WP_048540511.1 | -
Hypothetical enyme | H2O + Pyridoxamine 5'-phosphate → Phosphate + Pyridoxamine | cytosol | 3.1.3.74 | WP_088592464.1 | -
Pyridoxamine kinase | ATP + Pyridoxamine → ADP + H+ + Pyridoxamine 5'-phosphate | cytosol | 2.7.1.35 | - | -
Pyridoxal kinase | ATP + Pyridoxal → ADP + H+ + Pyridoxal 5'-phosphate | cytosol | 2.7.1.35 | - | -
Pyridoxal 5-phosphate phosphatase | H2O + Pyridoxal 5'-phosphate → Phosphate + Pyridoxal | cytosol | 3.1.3.74 | WP_058591468.1 or WP_088592464.1 | -

Genes: WP_048539511.1, WP_078355564.1, WP_058591084.1, WP_084755576.1, WP_084755136.1, WP_088592117.1, WP_058592004.1, WP_058592006.1, WP_058592217.1, WP_058591908.1, WP_084755788.1, WP_048541095.1, WP_058591160.1, WP_078355259.1, WP_088592576.1, WP_048541103.1, WP_084755790.1, WP_058592281.1, WP_058592005.1, WP_048542960.1, WP_058591390.1, WP_088592308.1, WP_048542084.1, WP_025905554.1, WP_088592569.1, WP_058592366.1, WP_058592293.1, WP_088592338.1, WP_088592336.1, WP_088592746.1, WP_058592059.1, WP_088592526.1, WP_078355708.1, WP_088592328.1, WP_025904824.1, WP_048540511.1, WP_025905353.1, WP_078355077.1, WP_058591894.1, WP_058592068.1, WP_088592305.1, WP_048541341.1, WP_048540397.1, WP_084756106.1, WP_088592636.1, WP_048539940.1, WP_048541390.1, WP_025904255.1, WP_048542741.1, WP_078104452.1, WP_058591093.1, WP_078355889.1, WP_048541969.1, WP_088592464.1, WP_048542087.1, WP_078355870.1, WP_088592292.1, WP_058592196.1, WP_084756075.1, WP_048539708.1, WP_048541339.1, WP_088592566.1, WP_088592525.1, WP_078354944.1, WP_058592246.1, WP_058591873.1, WP_088592448.1, WP_048540653.1, WP_058591855.1, WP_058592160.1, WP_078355306.1, WP_048542092.1, WP_088592524.1, WP_088592691.1, WP_058591468.1, WP_048540900.1, WP_048541403.1, WP_025904232.1, WP_048542921.1, WP_065381669.1, WP_088592306.1, WP_058591356.1, WP_078354902.1, WP_078355948.1, WP_037587476.1, WP_084756095.1, WP_048540365.1, WP_048542089.1, WP_084756004.1, WP_088592271.1, WP_088592272.1, WP_048540896.1, WP_084756677.1, WP_088592676.1, WP_078355888.1, WP_058591054.1